Cardiolipin Biosynthesis CL(i-14:0/19:0/i-22:0/a-25:0) (SMP0328262)

Organism: Mus musculus
Category: Metabolite Pathway / Metabolic

Summary
Cardiolipin (CL) is an important component of the inner mitochondrial membrane where it constitutes about 20% of the total lipid composition. It is essential for the optimal function of numerous enzymes that are involved in mitochondrial energy metabolism (Wikipedia). Cardiolipin biosynthesis occurs mainly in the mitochondria, but there also exists an alternative synthesis route for CDP-diacylglycerol that takes place in the endoplasmic reticulum. This second route may supplement this pathway. All membrane-localized enzymes are coloured dark green in the image. First, dihydroxyacetone phosphate (or glycerone phosphate) from glycolysis is used by the cytosolic enzyme glycerol-3-phosphate dehydrogenase [NAD(+)] to synthesize sn-glycerol 3-phosphate. Second, the mitochondrial outer membrane enzyme glycerol-3-phosphate acyltransferase esterifies an acyl-group to the sn-1 position of sn-glycerol 3-phosphate to form 1-acyl-sn-glycerol 3-phosphate (lysophosphatidic acid or LPA). Third, the enzyme 1-acyl-sn-glycerol-3-phosphate acyltransferase converts LPA into phosphatidic acid (PA or 1,2-diacyl-sn-glycerol 3-phosphate) by esterifying an acyl-group to the sn-2 position of the glycerol backbone. PA is then transferred to the inner mitochondrial membrane to continue cardiolipin synthesis. Fourth, magnesium-dependent phosphatidate cytidylyltransferase catalyzes the conversion of PA into CDP-diacylglycerol. Fifth, CDP-diacylglycerol--glycerol-3-phosphate 3-phosphatidyltransferase synthesizes phosphatidylglycerophosphate (PGP). Sixth, phosphatidylglycerophosphatase and protein-tyrosine phosphatase dephosphorylates PGP to form phosphatidylglycerol (PG). Last, cardiolipin synthase catalyzes the synthesis of cardiolipin by transferring a phosphatidyl group from a second CDP-diacylglycerol to PG. It requires a divalent metal cation cofactor.

References
PMID 3027100, PMID 3755721, PMID 3015943, PMID 1721057, PMID 16682971, PMID 16141072